28131.7 (emmamglass/PATHGENN): Lipopolysaccharide biosynthesis
Organism: Prevotella intermedia
13 reactions and 16 genes.
The model file names no subsystems; reactions are grouped by the subsystem or pathway that their identifiers have in BiGG, VMH, KEGG or MetaCyc, so a group may be only a fragment of its pathway.
The model names genes by KEGG entries, such as pit:PIN17_A1815. These are probably homologs, not this organism's own genes.

1. 2-Dehydro-3-deoxy-D-octonate-8-phosphate (rxn32365_c), EC 2.5.1.55, 4.1.2.16
   H2O + Phosphoenolpyruvate + D-Arabinose5-phosphate → Phosphate + 3-Deoxy-D-manno-octulosonate8-phosphate  (cytosol)
   Genes: pit:PIN17_A1815

2. 3-Deoxy-Manno-Octulosonate-8-Phosphatase (rxn32076_c), EC 3.1.3.45
   3-Deoxy-D-manno-octulosonate8-phosphate + H2O → Phosphate + KDO  (cytosol)
   Genes: pit:PIN17_0317

3. CTP:3-deoxy-D-manno-octulosonate cytidylyltransferase (rxn02405_c), EC 2.7.7.38
   CTP + KDO → CMP-KDO + PPi + H+  (cytosol)
   Genes: pit:PIN17_0312 or lyj:FKV23_08795

4. Cmp-3-Deoxy-D-Manno-Oct-2-Ulosonate:(Kdo)-Lipid Iva 3-Deoxy-D-Manno-Oct-2-Ulosonate Transferase (rxn03439_c), EC 2.4.99.13
   KDO-lipid IV(A) + CMP-KDO ⇌ kdo2-lipid iva + CMP + H+  (cytosol)
   Genes: pit:PIN17_A0931 or hor:Hore_18890

5. LAUROYLACYLTRAN-RXN (rxn20026_c), EC 2.3.1.-, 2.3.1.241
   kdo2-lipid iva + Dodecanoyl-ACP ⇌ Lauroyl-KDO2-lipid IV(A) + ACP  (cytosol)
   Genes: pit:PIN17_A0664

6. Endotoxin Synthesis (myristoyl transferase) (rxn06848_c), EC 2.3.1.-
   kdo2-lipid a + ACP ⇌ Lauroyl-KDO2-lipid IV(A) + Myristoyl-ACP  (cytosol)
   Genes: btrh:F543_17070

7. (3R)-3-Hydroxymyristoyl-[Acyl-Carrier Protein]:Udp-3-O-[(3R)-3-Hydroxymyristoyl]-Alpha-D-Glucosamine N-Acetyltransferase (rxn06723_c), EC 2.3.1.191
   UDP-2,3-bis(3-hydroxytetradecanoyl)glucosamine + ACP ⇌ UDP-3-O-(beta-hydroxymyristoyl)-D-glucosamine + HMA  (cytosol)
   Genes: pit:PIN17_A1655

8. LpxC deacetylase (rxn31098_c), EC 3.5.1.108
   H2O + UDP-3-O-(beta-hydroxymyristoyl)-N-acetylglucosamine ⇌ Acetate + UDP-3-O-(beta-hydroxymyristoyl)-D-glucosamine  (cytosol)
   Genes: pit:PIN17_A1656

9. (R)-3-Hydroxytetradecanoly-[Acyl-Carrier-Protein]:Udp-N-Acetyl-Glucosamine 3-O-(3-Hydroxytetradecanoyl)Transferase (rxn06729_c), EC 2.3.1.129
   UDP-N-acetylglucosamine + H+ + HMA ⇌ UDP-3-O-(beta-hydroxymyristoyl)-N-acetylglucosamine + ACP  (cytosol)
   Genes: pit:PIN17_A1934 or pit:PIN17_A1657

10. Cmp-3-Deoxy-D-Manno-Oct-2-Ulosonate:Lipid Iva 3-Deoxy-D-Manno-Oct-2-Ulosonate Transferase (rxn03182_c), EC 2.4.99.12
   Lipid IV(A) + CMP-KDO ⇌ KDO-lipid IV(A) + CMP + H+  (cytosol)
   Genes: pit:PIN17_A0931 or hor:Hore_18890

11. Udp-2,3-Diacylglucosamine Pyrophosphatase (rxn20046_c), EC 3.6.1.54
   H2O + UDP-2,3-bis(3-hydroxytetradecanoyl)glucosamine → 2 H+ + UMP + Lipid X  (cytosol)
   Genes: pit:PIN17_A0709

12. Udp-2,3-Bis(3-Hydroxytetradecanoyl)Glucosamine:2,3-Bis-(3-Hydroxytetradecanoyl)-Alpha-D-Glucosaminyl-1-Phosphate 2,3-Bis(3-Hydroxytetradecanoyl)-Glucosaminyltransferase (rxn03159_c), EC 2.4.1.182
   Lipid X + UDP-2,3-bis(3-hydroxytetradecanoyl)glucosamine ⇌ Lipid A disaccharide + UDP  (cytosol)
   Genes: pit:PIN17_A0109 or bacc:BRDCF_p905

13. Lipid-A 4'-Kinase (rxn27286_c), EC 2.7.1.130
   ATP + Lipid A disaccharide ⇌ ADP + H+ + Lipid IV(A)  (cytosol)
   Genes: pit:PIN17_A1803

Genes: pit:PIN17_0312, lyj:FKV23_08795, pit:PIN17_A1655, pit:PIN17_A0931, hor:Hore_18890, pit:PIN17_A1934, pit:PIN17_A1657, pit:PIN17_A1656, pit:PIN17_A0664, pit:PIN17_A0109, bacc:BRDCF_p905, pit:PIN17_0317, pit:PIN17_A1803, pit:PIN17_A1815, pit:PIN17_A0709, btrh:F543_17070